# Lysine biosynthesis - Escherichia coli O78:H11:K80 H10407 (ETEC)
KEGG pathway elh00300
Organism: Escherichia coli O78:H11:K80 H10407 (ETEC) (Prokaryotes > Bacteria > Enterobacteria > Escherichia)
Derived from the reference map by orthology, which does not show that the pathway is active here.
Class: Metabolism > Amino acid metabolism

Lysine biosynthesis, succinyl-DAP pathway, aspartate => lysine (module M00016, complete in this genome):
1. L-Aspartate => 4-Phospho-L-aspartate. ATP + L-Aspartate <=> ADP + 4-Phospho-L-aspartate (R00480, EC 2.7.2.4). Catalysed by aspartate kinase: ETEC_4279; bifunctional aspartokinase / homoserine dehydrogenase 1: ETEC_0002; bifunctional aspartokinase / homoserine dehydrogenase 2: ETEC_4209.
2. 4-Phospho-L-aspartate => L-Aspartate 4-semialdehyde. L-Aspartate 4-semialdehyde + Orthophosphate + NADP+ <=> 4-Phospho-L-aspartate + NADPH + H+ (R02291, EC 1.2.1.11). Catalysed by aspartate-semialdehyde dehydrogenase: ETEC_3682.
3. L-Aspartate 4-semialdehyde => (2S,4S)-4-Hydroxy-2,3,4,5-tetrahydrodipicolinate. L-Aspartate 4-semialdehyde + Pyruvate <=> (2S,4S)-4-Hydroxy-2,3,4,5-tetrahydrodipicolinate + H2O (R10147, EC 4.3.3.7). Catalysed by 4-hydroxy-tetrahydrodipicolinate synthase: ETEC_2583.
4. (2S,4S)-4-Hydroxy-2,3,4,5-tetrahydrodipicolinate => 2,3,4,5-Tetrahydrodipicolinate. 2,3,4,5-Tetrahydrodipicolinate + NAD+ + H2O <=> (2S,4S)-4-Hydroxy-2,3,4,5-tetrahydrodipicolinate + NADH + H+ (R04198, EC 1.17.1.8). Catalysed by 4-hydroxy-tetrahydrodipicolinate reductase: ETEC_0031. Alternatively: 2,3,4,5-Tetrahydrodipicolinate + NADP+ + H2O <=> (2S,4S)-4-Hydroxy-2,3,4,5-tetrahydrodipicolinate + NADPH + H+ (R04199, EC 1.17.1.8). Catalysed by 4-hydroxy-tetrahydrodipicolinate reductase: ETEC_0031.
5. 2,3,4,5-Tetrahydrodipicolinate => N-Succinyl-2-L-amino-6-oxoheptanedioate. Succinyl-CoA + 2,3,4,5-Tetrahydrodipicolinate + H2O <=> CoA + N-Succinyl-2-L-amino-6-oxoheptanedioate (R04365, EC 2.3.1.117). Catalysed by 2,3,4,5-tetrahydropyridine-2,6-dicarboxylate N-succinyltransferase: ETEC_0161.
6. N-Succinyl-2-L-amino-6-oxoheptanedioate <=> N-Succinyl-LL-2,6-diaminoheptanedioate. N-Succinyl-LL-2,6-diaminoheptanedioate + 2-Oxoglutarate <=> N-Succinyl-2-L-amino-6-oxoheptanedioate + L-Glutamate (R04475, EC 2.6.1.17). Catalysed by acetylornithine/N-succinyldiaminopimelate aminotransferase: ETEC_3610.
7. N-Succinyl-LL-2,6-diaminoheptanedioate => LL-2,6-Diaminoheptanedioate. N-Succinyl-LL-2,6-diaminoheptanedioate + H2O <=> Succinate + LL-2,6-Diaminoheptanedioate (R02734, EC 3.5.1.18). Catalysed by succinyl-diaminopimelate desuccinylase: ETEC_2576.
8. LL-2,6-Diaminoheptanedioate <=> meso-2,6-Diaminoheptanedioate (R02735, EC 5.1.1.7). Catalysed by diaminopimelate epimerase: ETEC_4088.
9. meso-2,6-Diaminoheptanedioate => L-Lysine. meso-2,6-Diaminoheptanedioate <=> L-Lysine + CO2 (R00451, EC 4.1.1.20). Catalysed by diaminopimelate decarboxylase: ETEC_3025.

Further reactions:
* meso-2,6-Diaminoheptanedioate => UDP-N-acetylmuramoyl-L-alanyl-gamma-D-glutamyl-meso-2,6-diaminopimelate. ATP + UDP-N-acetylmuramoyl-L-alanyl-D-glutamate + meso-2,6-Diaminoheptanedioate <=> ADP + Orthophosphate + UDP-N-acetylmuramoyl-L-alanyl-gamma-D-glutamyl-meso-2,6-diaminopimelate (R02788, EC 6.3.2.13). Catalysed by UDP-N-acetylmuramoyl-L-alanyl-D-glutamate--2,6-diaminopimelate ligase: ETEC_0083.
* UDP-N-acetylmuramoyl-L-alanyl-gamma-D-glutamyl-meso-2,6-diaminopimelate => UDP-N-acetylmuramoyl-L-alanyl-D-glutamyl-6-carboxy-L-lysyl-D-alanyl-D-alanine. ATP + UDP-N-acetylmuramoyl-L-alanyl-gamma-D-glutamyl-meso-2,6-diaminopimelate + D-Alanyl-D-alanine <=> ADP + Orthophosphate + UDP-N-acetylmuramoyl-L-alanyl-D-glutamyl-6-carboxy-L-lysyl-D-alanyl-D-alanine (R04617, EC 6.3.2.10). Catalysed by UDP-N-acetylmuramoyl-tripeptide--D-alanyl-D-alanine ligase: ETEC_0084.
* L-Homoserine <=> L-Aspartate 4-semialdehyde. L-Homoserine + NAD+ <=> L-Aspartate 4-semialdehyde + NADH + H+ (R01773, EC 1.1.1.3). Catalysed by bifunctional aspartokinase / homoserine dehydrogenase 1: ETEC_0002; bifunctional aspartokinase / homoserine dehydrogenase 2: ETEC_4209.
* L-Homoserine <=> L-Aspartate 4-semialdehyde. L-Homoserine + NADP+ <=> L-Aspartate 4-semialdehyde + NADPH + H+ (R01775, EC 1.1.1.3). Catalysed by bifunctional aspartokinase / homoserine dehydrogenase 1: ETEC_0002; bifunctional aspartokinase / homoserine dehydrogenase 2: ETEC_4209.

Modules complete in this genome:
* Lysine biosynthesis, succinyl-DAP pathway, aspartate => lysine (M00016)
